AGORA2 Prevotella disiens JCM 6334: Reactions with no subsystem
Organism: Prevotella disiens JCM 6334
1 reaction.

reaction | equation | compartment | EC | gene rule | PMID
biomass264 | 0.0030965 10-Formyltetrahydrofolate + 0.0030965 2-Demethylmenaquinone 8 + 0.0030965 5-Methyltetrahydrofolate + 0.0030965 acyl carrier protein + 0.025011 Peptidoglycan polymer (n subunits) + 0.0030965 Adenosylcobalamin + 0.42793 L-alanine + 0.0030965 S-Adenosyl-L-methionine + 0.2467 L-arginine + 0.20083 L-asparagine + 0.20083 L-aspartate + 40.1102 ATP + 0.0030965 calcium(2+) + 0.0030965 Chloride + 0.010648 cardiolipin (tetraoctadecanoyl, n-C18:0) + 0.010648 cardiolipin (14-methyl-hexadecanoyl, anteiso-C17) + 0.010648 cardiolipin (15-methyl-hexadecanoyl, iso-C17) + 0.0030965 CoA + 0.0030965 Co2+ + 0.025011 core oligosaccharide lipid A + 0.084104 CTP + 0.0030965 Cu2+ + 0.076146 L-cysteine + 0.019367 dATP + 0.012678 dCTP + 0.012678 dGTP + DNA replication + 0.02504 dTDP-L-rhamnose + 0.019367 dTTP + 0.0030965 FAD + 0.0030965 Fe2+ + 0.0030965 Fe3+ + 0.21909 L-glutamine + 0.21909 L-glutamate + 0.50987 Glycine + 0.0030965 Reduced glutathione + 0.13541 GTP + 35.5403 H2O + 0.079264 L-histidine + 0.2418 L-isoleucine + 0.0030965 potassium + 0.02504 KDO(2)-lipid IV(A) with laurate + 0.37539 L-leucine + 0.28544 L-lysine + 0.1278 L-methionine + 0.0030965 magnesium + 0.0030965 Mn2+ + 0.0030965 Menaquinone 8 + 0.0030965 NAD+ + 0.0030965 NADP+ + 0.010648 phosphatidylethanolamine (dioctadecanoyl, n-C18:0) + 0.010648 Phosphatidylethanolamine (14-methyl-hexadecanoyl, anteiso-C17) + 0.010648 Phosphatidylethanolamine (15-methyl-hexadecanoyl, iso-C17) + 0.010648 Phosphatidylglycerol (dioctadecanoyl, n-C18:0) + 0.010648 Phosphatidylglycerol (14-methyl-hexadecanoyl, anteiso-C17) + 0.010648 Phosphatidylglycerol (15-methyl-hexadecanoyl, iso-C17) + 0.15452 L-phenylalanine + 0.0030965 Protoheme + 0.18435 L-proline + Protein biosynthesis + 0.0030965 Putrescine + 0.0030965 Pyridoxal 5-phosphate + 0.0030965 Ubiquinone-8 + 0.0030965 Riboflavin + RNA transcription + 0.17946 L-serine + 0.0030965 Siroheme + 0.0030965 sulfate + 0.0030965 Spermidine + 0.0030965 5,6,7,8-Tetrahydrofolate + 0.0030965 Thiamine diphosphate + 0.21107 L-threonine + 0.047202 L-tryptophan + 0.12068 L-tyrosine + 0.025011 Undecaprenyl diphosphate + 0.090832 UTP + 0.35223 L-valine + 0.0030965 Zinc → 0.025011 Peptidoglycan polymer (n-1 subunits) + 40 ADP + 0.0030965 apoprotein + Produced biomass + 0.0030965 Cobinamide + 0.0030965 5,6-Dimethylbenzimidazole + 40 H+ + 39.9969 phosphate + 0.48461 Diphosphate | cytoplasm | - | - | -